Benzoate degradation in Desulfococcus multivorans
Subsystem of KBase model GCF_001854245.1, a genome-scale metabolic model of Desulfococcus multivorans. It holds 4 reactions and 11 genes.
The model file names no subsystems; reactions are grouped by the subsystem or pathway that their identifiers have in BiGG, VMH, KEGG or MetaCyc, so a group may be only a fragment of its pathway.

1. (S)-3-Hydroxybutanoyl-CoA:NADP+ oxidoreductase (rxn01452_c0), EC 1.1.1.157
   NADP + (S)-3-Hydroxybutyryl-CoA <-> NADPH + H+ + Acetoacetyl-CoA  (cytosol)
   Genes: dmul_RS11945 and dmul_RS12120 and dmul_RS12145 and dmul_RS01730 and dmul_RS05530 and dmul_RS12140 and dmul_RS12110

2. 4-Carboxymuconolactone carboxy-lyase (rxn02483_c0), EC 4.1.1.44
   H+ + 4-Carboxymuconolactone -> CO2 + 3-oxoadipate-enol-lactone  (cytosol)
   Genes: dmul_RS17175

3. 4-Carboxymethylbut-3-en-4-olide enol-lactonohydrolase (rxn02144_c0), EC 3.1.1.24
   H2O + 3-oxoadipate-enol-lactone -> H+ + 3-Oxoadipate  (cytosol)
   Genes: dmul_RS04550 and dmul_RS17680

4. 4-oxalocrotonate tautomerase (rxn02788_c0), EC 5.3.2.-, 5.3.2.6
   2-Hydroxymuconate -> 4-Oxalocrotonate  (cytosol)
   Genes: dmul_RS07165

Genes: dmul_RS11945, dmul_RS12120, dmul_RS12145, dmul_RS01730, dmul_RS05530, dmul_RS12140, dmul_RS12110, dmul_RS17175, dmul_RS04550, dmul_RS17680, dmul_RS07165